One subsystem of AGORA2 Escherichia coli O104 H4 str ON2010, a genome-scale metabolic model of Escherichia coli O104 H4 str ON2010, version 2.01: 14 reactions and 18 genes.

1. 3,4-Dihydroxy-2-butanone-4-phosphate synthase, EC 4.1.99.12
   D-ribulose 5-phosphate(2-) => 3,4-dihydroxy-2-butanone 4-phosphate + Formate + H+  (cytosol)
   Genes: 1136217.3.3459_6.peg

2. riboflavin synthase, EC 2.5.1.9
   4-(1-D-Ribitylamino)-5-aminouracil + 3,4-dihydroxy-2-butanone 4-phosphate => 6,7-Dimethyl-8-(1-D-ribityl)lumazine + 2 H2O + phosphate  (cytosol)
   Genes: 1136217.3.426_8.peg

3. riboflavin synthase, EC 2.5.1.9
   2 6,7-Dimethyl-8-(1-D-ribityl)lumazine => 4-(1-D-Ribitylamino)-5-aminouracil + Riboflavin  (cytosol)
   Genes: 1136217.3.1784_10.peg

4. Riboflavin Kinase, EC 2.7.1.26
   ATP + Riboflavin => ADP + FMN + H+  (cytosol)
   Genes: 1136217.3.22_19_17.peg

5. FMN Adenylyltransferase, EC 2.7.7.2
   ATP + FMN + H+ => FAD + Diphosphate  (cytosol)
   Genes: 1136217.3.22_19_17.peg

6. FMN reductase, EC 1.5.1.29
   FMN + H+ + NADH => Reduced FMN + NAD+  (cytosol)
   Genes: O77_RS0105430 or WP_001028096.1

7. diaminohydroxyphosphoribosylaminopryrimidine deaminase (25drapp), EC 3.5.4.26
   2,5-Diamino-6-(ribosylamino)-4-(3H)-pyrimidinone 5-phosphate + H2O + H+ => 5-Amino-6-(5-phosphoribosylamino)uracil + Ammonium  (cytosol)
   Genes: 1136217.3.425_2_5.peg

8. 5-amino-6-(5-phosphoribosylamino)uracil reductase, EC 1.1.1.193
   5-Amino-6-(5-phosphoribosylamino)uracil + H+ + NADPH => 5-Amino-6-(5-phosphoribitylamino)uracil + NADP+  (cytosol)
   Genes: 1136217.3.425_2_5.peg

9. pyrimidine phosphatase, EC 3.1.3.-
   5-Amino-6-(5-phosphoribitylamino)uracil + H2O => 4-(1-D-Ribitylamino)-5-aminouracil + phosphate  (cytosol)
   Genes: WP_001299673.1

10. Ferroxidase, EC 1.16.3.1
   4 Fe2+ + 4 H+ + O2 => 4 Fe3+ + 2 H2O  (cytosol)
   Genes: O77_RS0104770

11. GTP cyclohydrolase II, EC 3.5.4.25
   GTP + 3 H2O => 2,5-Diamino-6-hydroxy-4-(5-phosphoribosylamino)-pyrimidine + Formate + 2 H+ + Diphosphate  (cytosol)
   Genes: 1136217.3.1447.peg

12. diaminohydroxyphosphoribosylaminopyrimidine deaminase, EC 3.5.4.26
   2,5-Diamino-6-hydroxy-4-(5-phosphoribosylamino)-pyrimidine + H2O + H+ => 5-Amino-6-(5-phosphoribosylamino)uracil + Ammonium  (cytosol)
   Genes: (O77_RS0102600 and O77_RS0102600) or (WP_001295158.1 or O77_RS0116200)

13. GTP diphosphokinase, EC 2.7.6.5
   ATP + GTP => AMP + Guanosine 3-diphosphate 5-triphosphate + H+  (cytosol)
   Genes: O77_RS0115650 or O77_RS0120790 or WP_000226815.1

14. 5-Nucleotidase (dTMP), EC 3.1.3.35, 3.1.3.5, 3.1.3.89
   H2O + NMN => phosphate + N-Ribosylnicotinamide  (cytosol)
   Genes: O77_RS0102940 or O77_RS0122905

Genes: 1136217.3.425_2_5.peg, 1136217.3.3459_6.peg, O77_RS0102600, WP_001295158.1, O77_RS0116200, O77_RS0104770, 1136217.3.22_19_17.peg, O77_RS0105430, WP_001028096.1, 1136217.3.1447.peg, O77_RS0115650, O77_RS0120790, WP_000226815.1, O77_RS0102940, O77_RS0122905, WP_001299673.1, 1136217.3.426_8.peg, 1136217.3.1784_10.peg

Subsystem: Vitamin B2 metabolism